One subsystem of reduced_model_S16 (LewisLabUCSD/iCHO3K), a genome-scale metabolic model of an organism or community that the file does not name: 9 reactions and 21 genes.

- H+ + o2 + NADPH + dodecanoate (n-c12:0) → h2o + NADP+ + omega hydroxy dodecanoate (n-c12:0) in the cytosol. Fatty acid omega-hydroxylase, encoded by (LOC100767149 or LOC100767921 or LOC100768211 or LOC100768783 or LOC100769255 or LOC100755384 or LOC100773614 or LOC100750743) and Por.
- H+ + o2 + NADPH + tetradecanoate (n-c14:0) → h2o + NADP+ + omega hydroxy tetradecanoate (n-c14:0) in the cytosol. Fatty acid omega-hydroxylase, encoded by LOC100767149 or LOC100767921 or LOC100768211 or LOC100768783 or LOC100750743.
- H+ + o2 + NADPH + hexadecanoate (n-c16:0) → h2o + NADP+ + omega hydroxy hexadecanoate (n-c16:0) in the cytosol. Fatty acid omega-hydroxylase (EC 1.14.13.), encoded by LOC100767149 or LOC100767921 or LOC100768211 or LOC100768783 or LOC100750743.
- H+ + o2 + NADPH + coumarin; 2h-1-benzopyran-2-one → h2o + NADP+ + umbelliferone; 7-hydroxy-2h-1-benzopyran-2-one in the cytosol. cytochrome P450 2A6, encoded by Cyp2a17 or LOC100772358.
- H+ + 0.5 o2 + NADPH + antipyrene c → NADP+ + dmantipyrine c + methanol in the cytosol. cytochrome P450 2C18, encoded by (LOC100754462 or LOC100755851 or LOC100753681 or LOC100750508 or LOC100771066 or LOC100765891) and Por.
- H+ + o2 + NADPH + tolbutamide c → h2o + NADP+ + 4mtolbutamide c in the cytosol. cytochrome P450 2C9, encoded by LOC100754177.
- H+ + o2 + NADPH + debrisoquine c → h2o + NADP+ + 4hdebrisoquine c in the cytosol. cytochrome P450 2D6, encoded by LOC100750508 or LOC100771066 or LOC100751269.
- H+ + o2 + NADPH + naphthalene → h2o + NADP+ + naphthalene epoxide in the cytosol. cytochrome P450 2F1, encoded by LOC100771787.
- o2 + H+ + NADPH + ebastine c → h2o + NADP+ + hydroxylated ebastine in the endoplasmic reticulum. cytochrome p450 4F12/4F2, encoded by LOC100766524.

Genes: LOC100767149, LOC100767921, LOC100768211, LOC100768783, LOC100769255, LOC100755384, LOC100773614, LOC100750743, Por, Cyp2a17, LOC100772358, LOC100754462, LOC100755851, LOC100753681, LOC100750508, LOC100771066, LOC100765891, LOC100754177, LOC100751269, LOC100771787, LOC100766524

Subsystem: CYTOCHROME METABOLISM